One subsystem of Lactobacillus plantarum strain NRCC1 (Tjmoutinho/Lactobacillus), a genome-scale metabolic model of Lactiplantibacillus plantarum: 7 reactions and 6 genes.
The model file names no subsystems; reactions are grouped by the subsystem or pathway that their identifiers have in BiGG, VMH, KEGG or MetaCyc, so a group may be only a fragment of its pathway.

1. rxn04723, EC 1.2.1.-
   H2O + NAD + 3-Methylsalicylaldehyde <-> NADH + 2 H+ + 3-Methylsalicylate  (cytosol)
   Genes: 1590_._263_._peg_._2082

2. (2-naphthyl)methanol:NAD+ oxidoreductase, EC 1.1.1.1
   NAD + (2-Naphthyl)methanol <-> NADH + H+ + 2-Naphthaldehyde  (cytosol)
   Genes: 1590_._263_._peg_._1346 or 1590_._263_._peg_._2345 or 1590_._263_._peg_._2494 or 1590_._263_._peg_._291 or 1590_._263_._peg_._2987

3. rxn04737, EC 1.2.1.-
   H2O + NAD + 2-Naphthaldehyde <-> NADH + 2 H+ + 2-Naphthoic acid  (cytosol)
   Genes: 1590_._263_._peg_._2082

4. salicylaldehyde:NAD+ oxidoreductase, EC 1.2.1.-, 1.2.1.65
   H2O + NAD + Salicylaldehyde <-> NADH + 2 H+ + SALC  (cytosol)
   Genes: 1590_._263_._peg_._2082

5. 1-hydroxymethylnaphthalene:NAD+ oxidoreductase, EC 1.1.1.1
   NAD + 1-Naphthalenemethanol <-> NADH + H+ + 1-Naphthaldehyde  (cytosol)
   Genes: 1590_._263_._peg_._1346 or 1590_._263_._peg_._2345 or 1590_._263_._peg_._2494 or 1590_._263_._peg_._291 or 1590_._263_._peg_._2987

6. rxn04727, EC 1.2.1.-
   H2O + NAD + 1-Naphthaldehyde <-> NADH + 2 H+ + 1-Naphthoic acid  (cytosol)
   Genes: 1590_._263_._peg_._2082

7. rxn04744, EC 1.2.1.-
   H2O + NAD + 4-Hydroxymethylsalicylaldehyde <-> NADH + 2 H+ + 4-Hydroxymethylsalicylate  (cytosol)
   Genes: 1590_._263_._peg_._2082

Subsystem: Naphthalene degradation